One subsystem of Path2Models BMID000000140846, a genome-scale metabolic model of Zymomonas mobilis subsp. mobilis (strain NCIB 11163): 1 reaction and 4 genes.
The model assigns no subsystems; reactions are grouped by the KEGG pathway of their KEGG reaction, so a group may be only a fragment of its pathway. Arrows are two-way because the pipeline did not curate directions.

1. Acetyl-CoA:carbon-dioxide ligase (ADP-forming), EC 6.4.1.2
   H(+) + malonyl-CoA(5-) + ADP + phosphate ⇌ acetyl-CoA(4-) + ATP + bicarbonate  (intracellular)
   Genes: Za10_0538 or Za10_0539 or Za10_0659 or Za10_0674

Genes: Za10_0538, Za10_0539, Za10_0659, Za10_0674

Subsystem: Tetracycline biosynthesis